Pathway: Metabolic pathways - Drosophila navojoa (part 4 of 9)
KEGG pathway dnv01100
Organism: Drosophila navojoa (Eukaryotes > Animals > Insects > Diptera)
Derived from the reference map by orthology, which does not show that the pathway is active here.

GDP-Man biosynthesis, Man => GDP-Man (module M01015, complete in this genome)
Step 1: D-Mannose <=> D-Mannose 6-phosphate. ATP + D-Mannose <=> ADP + D-Mannose 6-phosphate (R01326, EC 2.7.1.1). Catalysed by hexokinase: Hex-C, 108659912, 108659914, 108659915, 108659921, Hex-A, 115565483.
Step 2: D-Mannose 6-phosphate <=> D-Mannose 1-phosphate (R01818, EC 5.4.2.8). Catalysed by phosphomannomutase: Pmm2 (108650887).
Step 3: D-Mannose 1-phosphate <=> GDP-mannose. GTP + D-Mannose 1-phosphate <=> Diphosphate + GDP-mannose (R00885, EC 2.7.7.13). Catalysed by mannose-1-phosphate guanylyltransferase: Gmppa (108654669), Gmppb (108659205).

Polyamine biosynthesis, arginine => ornithine => putrescine (module M00134, complete in this genome)
Step 1: L-Arginine <=> L-Ornithine. L-Arginine + H2O <=> L-Ornithine + Urea (R00551, EC 3.5.3.1). Catalysed by arginase: arg (108656332).
Step 2: L-Ornithine <=> Putrescine. L-Ornithine <=> Putrescine + CO2 (R00670, EC 4.1.1.17). Catalysed by ornithine decarboxylase: 108655005.

GABA biosynthesis, eukaryotes, putrescine => GABA (module M00135, complete in this genome)
Step 1: Putrescine <=> N-Acetylputrescine. Reaction R01156. No gene is listed for this step.
Step 2: N-Acetylputrescine <=> N4-Acetylaminobutanal. N-Acetylputrescine + H2O + Oxygen <=> N4-Acetylaminobutanal + Ammonia + Hydrogen peroxide (R04025, EC 1.4.3.4). Catalysed by monoamine oxidase: shps (108658645).
Step 3: N4-Acetylaminobutanal <=> 4-Acetamidobutanoate. N4-Acetylaminobutanal + NAD+ + H2O <=> 4-Acetamidobutanoate + NADH + H+ (R05050, EC 1.2.1.3). Catalysed by aldehyde dehydrogenase (NAD+): 108654435, 115563097, Aldh (115563537); aldehyde dehydrogenase family 7 member A1: Aldh7A1.
Step 4: 4-Acetamidobutanoate <=> 4-Aminobutanoate. Reaction R01987. No gene is listed for this step.

Glutathione biosynthesis, glutamate => glutathione (module M00118, complete in this genome)
Step 1: L-Glutamate <=> gamma-L-Glutamyl-L-cysteine. ATP + L-Glutamate + L-Cysteine <=> ADP + Orthophosphate + gamma-L-Glutamyl-L-cysteine (R00894, EC 6.3.2.2). Catalysed by glutamate---cysteine ligase catalytic subunit: Gclc (108656441); glutamate---cysteine ligase regulatory subunit: Gclm (108648989).
Step 2: gamma-L-Glutamyl-L-cysteine <=> Glutathione. ATP + gamma-L-Glutamyl-L-cysteine + Glycine <=> ADP + Orthophosphate + Glutathione (R00497, EC 6.3.2.3). Catalysed by glutathione synthase: 108657204, 115564586.

Sphingosine degradation (module M00100, complete in this genome)
Step 1: Sphingosine <=> Sphingosine 1-phosphate. Sphingosine + ATP <=> Sphingosine 1-phosphate + ADP (R01926, EC 2.7.1.91). Catalysed by sphingosine kinase: Sk2 (108651782), Sk1 (115565289).
Step 2: Sphingosine 1-phosphate <=> Ethanolamine phosphate. Sphingosine 1-phosphate <=> Ethanolamine phosphate + Hexadecenal (R06516, EC 4.1.2.27). Catalysed by sphinganine-1-phosphate aldolase: Sply (108654338).

Glycogen degradation, glycogen => glucose-6P (module M00855, complete in this genome)
Step 1: Starch <=> D-Glucose 1-phosphate. Starch + Orthophosphate <=> Amylose + D-Glucose 1-phosphate (R02111, EC 2.4.1.1). Catalysed by glycogen phosphorylase: Glyp (115563160); glycogen debranching enzyme: 108654556.
Step 2: D-Glucose 1-phosphate <=> D-Glucose 6-phosphate (R08639, EC 5.4.2.2). Catalysed by phosphoglucomutase: Pgm1, 108655069.

GDP-L-Fuc biosynthesis, GDP-Man => GDP-L-Fuc (module M01016, complete in this genome)
Step 1: GDP-mannose <=> GDP-4-dehydro-6-deoxy-D-mannose. GDP-mannose <=> GDP-4-dehydro-6-deoxy-D-mannose + H2O (R00888, EC 4.2.1.47). Catalysed by GDPmannose 4,6-dehydratase: Gmd (108649712).
Step 2: GDP-4-dehydro-6-deoxy-D-mannose <=> GDP-L-fucose. GDP-L-fucose + NADP+ <=> GDP-4-dehydro-6-deoxy-D-mannose + NADPH + H+ (R05692, EC 1.1.1.271). Catalysed by GDP-L-fucose synthase: Gmer (108653855).

GPI-anchor biosynthesis, core oligosaccharide (module M00065, partly present)
Step 1: 1-Phosphatidyl-D-myo-inositol <=> (GlcNAc)1 (Ino-P)1. UDP-N-acetyl-D-glucosamine + 1-Phosphatidyl-D-myo-inositol <=> UDP + G00143 (R05916, EC 2.4.1.198). Catalysed by phosphatidylinositol N-acetylglucosaminyltransferase subunit A: PIG-A (108654808); phosphatidylinositol N-acetylglucosaminyltransferase subunit H: PIG-H (108660082); phosphatidylinositol N-acetylglucosaminyltransferase subunit C: PIG-C (108651044); phosphatidylinositol N-acetylglucosaminyltransferase subunit Q: PIG-Q (108655481); phosphatidylinositol N-acetylglucosaminyltransferase subunit P: PIG-P (108660158); dolichol phosphate-mannose biosynthesis regulatory protein: Dpm2 (115563471).
Step 2: (GlcNAc)1 (Ino-P)1 <=> (GlcN)1 (Ino-P)1. G00143 + H2O <=> G00144 + Acetate (R05917, EC 3.5.1.89). Catalysed by N-acetylglucosaminylphosphatidylinositol deacetylase: PIG-L (108659677).
Step 3: (GlcN)1 (Ino-P)1 <=> (GlcN)1 (Ino(acyl)-P)1. G00144 + Palmitoyl-CoA <=> G00145 + CoA (R05918, EC 2.3.-.-). Catalysed by glucosaminylphosphatidylinositol acyltransferase: PIG-Wa (108649708), 108650534, 108650727.
Step 4: (GlcN)1 (Ino(acyl)-P)1 <=> (GlcN)1 (Ino(acyl)-P)1 (Man)1. Dolichyl phosphate D-mannose + G00145 <=> Dolichyl phosphate + G00146 (R05919, EC 2.4.1.-). Catalysed by GPI mannosyltransferase 1 subunit M: PIG-M (108653837); GPI mannosyltransferase 1 subunit X: PIG-X (108655257).
Step 5: (GlcN)1 (Ino(acyl)-P)1 (Man)1 <=> (GlcN)1 (Ino(acyl)-P)1 (Man)2. G00146 + Dolichyl phosphate D-mannose <=> G13128 + Dolichyl phosphate (R12350, EC 2.4.1.-). Catalysed by GPI mannosyltransferase 2: PIG-V (108655075).
Step 6: (GlcN)1 (Ino(acyl)-P)1 (Man)2 <=> (GlcN)1 (Ino(acyl)-P)1 (Man)2 (EtN)1 (P)1. G13128 + Phosphatidylethanolamine <=> G00148 + 1,2-Diacyl-sn-glycerol (R12351, EC 2.7.-.-). Catalysed by GPI ethanolamine phosphate transferase 1: PIG-N (108654792), 108659649, 108659650.
Step 7: (GlcN)1 (Ino(acyl)-P)1 (Man)2 (EtN)1 (P)1 <=> (GlcN)1 (Ino(acyl)-P)1 (Man)3 (EtN)1 (P)1. Dolichyl phosphate D-mannose + G00148 <=> Dolichyl phosphate + G00149 (R05922, EC 2.4.1.-). Catalysed by GPI mannosyltransferase 3: PIG-B (108652369).
Step 8: (GlcN)1 (Ino(acyl)-P)1 (Man)3 (EtN)1 (P)1 <=> (GlcN)1 (Ino(acyl)-P)1 (Man)3 (EtN)2 (P)2. Phosphatidylethanolamine + G00149 <=> 1,2-Diacyl-sn-glycerol + G13044 (R08107, EC 2.7.-.-). Catalysed by GPI ethanolamine phosphate transferase 2/3 subunit F: PIG-F (108651005); GPI ethanolamine phosphate transferase 3 subunit O: PIG-O (108653881).
Step 9: (GlcN)1 (Ino(acyl)-P)1 (Man)3 (EtN)2 (P)2 <=> (GlcN)1 (Ino(acyl)-P)1 (Man)3 (EtN)3 (P)3. Phosphatidylethanolamine + G13044 <=> 1,2-Diacyl-sn-glycerol + G13152 (R12702, EC 2.7.-.-). Catalysed by GPI ethanolamine phosphate transferase 2/3 subunit F: PIG-F; ethanolamine phosphate transferase 2 subunit G: PIG-G (108653005).

Photorespiration (module M00532, partly present)
Step 1: D-Ribulose 1,5-bisphosphate <=> 2-Phosphoglycolate + 3-Phospho-D-glycerate. Reaction R03140. No gene is listed for this step.
Step 2: 2-Phosphoglycolate <=> Glycolate. 2-Phosphoglycolate + H2O <=> Glycolate + Orthophosphate (R01334, EC 3.1.3.18). Catalysed by phosphoglycolate phosphatase: 108650615, 108650616, 108652160, 108652161.
Step 3: Glycolate + Oxygen <=> Glyoxylate + Hydrogen peroxide (R00475, EC 1.1.3.15). Catalysed by (S)-2-hydroxy-acid oxidase: 108652996, Hao (115564612).
Step 4: Hydrogen peroxide => Oxygen. 2 Hydrogen peroxide <=> Oxygen + 2 H2O (R00009, EC 1.11.1.6). Catalysed by catalase: Cat (108650552), CatB (115562790).
Step 5: From the product of step 3: Glyoxylate + L-Glutamate <=> 2-Oxoglutarate + Glycine. Glycine + 2-Oxoglutarate <=> Glyoxylate + L-Glutamate (R00372, EC 2.6.1.44). Catalysed by alanine-glyoxylate transaminase / (R)-3-amino-2-methylpropionate-pyruvate transaminase: 115563732; alanine-glyoxylate transaminase / serine-glyoxylate transaminase / serine-pyruvate transaminase: Agxt (108656215).
- Alternative to step 5: Glyoxylate <=> Glycine. L-Alanine + Glyoxylate <=> Pyruvate + Glycine (R00369, EC 2.6.1.44). Catalysed by alanine-glyoxylate transaminase / (R)-3-amino-2-methylpropionate-pyruvate transaminase: 115563732; alanine-glyoxylate transaminase / serine-glyoxylate transaminase / serine-pyruvate transaminase: Agxt.
Step 6: Glycine <=> L-Serine. Reaction R00945 (Shmt), as in step 1 of module M00141.
Step 7: L-Serine + Glyoxylate <=> Hydroxypyruvate + Glycine (R00588, EC 2.6.1.45). Catalysed by alanine-glyoxylate transaminase / serine-glyoxylate transaminase / serine-pyruvate transaminase: Agxt.
Step 8: Hydroxypyruvate <=> D-Glycerate. D-Glycerate + NAD+ <=> Hydroxypyruvate + NADH + H+ (R01388, EC 1.1.1.81). Catalysed by glyoxylate/hydroxypyruvate reductase: 108657709, 115564211. Alternatively: D-Glycerate + NADP+ <=> Hydroxypyruvate + NADPH + H+ (R01392, EC 1.1.1.79, 1.1.1.81). Catalysed by glyoxylate/hydroxypyruvate reductase: 108657709, 115564211.
Step 9: D-Glycerate <=> 3-Phospho-D-glycerate. Reaction R01514. No gene is listed for this step.
Step 10: From the product of step 7: Glycine <=> Ammonia. Reaction R01221 (115563609, 108652157, 108657718, ppl), as in step 4 of module M00621.

Tetrahydrofolate biosynthesis, GTP => THF (module M00126, partly present)
Step 1: GTP <=> Formamidopyrimidine nucleoside triphosphate. Reaction R00428 (Pu), as in step 1 of module M00842.
Step 2: Formamidopyrimidine nucleoside triphosphate <=> 2,5-Diaminopyrimidine nucleoside triphosphate. Reaction R05046 (Pu), as in step 2 of module M00842.
Step 3: 2,5-Diaminopyrimidine nucleoside triphosphate <=> 2,5-Diamino-6-(5'-triphosphoryl-3',4'-trihydroxy-2'-oxopentyl)-amino-4-oxopyrimidine. Reaction R05048 (Pu), as in step 3 of module M00842.
Step 4: 2,5-Diamino-6-(5'-triphosphoryl-3',4'-trihydroxy-2'-oxopentyl)-amino-4-oxopyrimidine <=> 7,8-Dihydroneopterin 3'-triphosphate. Reaction R04639 (Pu), as in step 4 of module M00842.
Step 5: 7,8-Dihydroneopterin 3'-triphosphate <=> Dihydroneopterin phosphate. Reaction R04638. No gene is listed for this step.
Step 6: Dihydroneopterin phosphate <=> 7,8-Dihydroneopterin. Reaction R04621. No gene is listed for this step.
- Alternative to steps 5-6: 7,8-Dihydroneopterin 3'-triphosphate <=> 7,8-Dihydroneopterin. 7,8-Dihydroneopterin 3'-triphosphate + 3 H2O <=> 7,8-Dihydroneopterin + 3 Orthophosphate (R04620, EC 3.1.3.1). Catalysed by alkaline phosphatase: Alp10 (108651513), Alp9 (108651514), Alp5 (108651593), Alp1 (108652317), 108653631, Alp6 (108654108), Alp7 (108654148), Alp12 (108655791), Alp11 (108656131), Alp13 (108658990), Alp4 (108659728), phu (115563546).
Step 7: 7,8-Dihydroneopterin <=> 6-(Hydroxymethyl)-7,8-dihydropterin. Reaction R03504. No gene is listed for this step.
Step 8: 6-(Hydroxymethyl)-7,8-dihydropterin <=> 6-Hydroxymethyl-7,8-dihydropterin diphosphate. Reaction R03503. No gene is listed for this step.
Step 9: From the product of step 7: 6-(Hydroxymethyl)-7,8-dihydropterin <=> Dihydropteroate. Reaction R03066. No gene is listed for this step.
Step 10: From the product of step 8: 6-Hydroxymethyl-7,8-dihydropterin diphosphate <=> Dihydropteroate. Reaction R03067. No gene is listed for this step.
Step 11: Dihydropteroate <=> Dihydrofolate. ATP + Dihydropteroate + L-Glutamate <=> ADP + Orthophosphate + Dihydrofolate (R02237, EC 6.3.2.17). Catalysed by folylpolyglutamate synthase: Fpgs2 (108649999), Fpgs1 (108656736).
Step 12: Dihydrofolate <=> Tetrahydrofolate. Tetrahydrofolate + NAD+ <=> Dihydrofolate + NADH + H+ (R00936, EC 1.5.1.3). Catalysed by dihydrofolate reductase: Dhfr (108649115). Alternatively: Tetrahydrofolate + NADP+ <=> Dihydrofolate + NADPH + H+ (R00939, EC 1.5.1.3). Catalysed by dihydrofolate reductase: Dhfr.

Lysine degradation, lysine => saccharopine => acetoacetyl-CoA (module M00032, partly present)
Step 1: L-Lysine <=> N6-(L-1,3-Dicarboxypropyl)-L-lysine. N6-(L-1,3-Dicarboxypropyl)-L-lysine + NADP+ + H2O <=> L-Lysine + 2-Oxoglutarate + NADPH + H+ (R00716, EC 1.5.1.8). Catalysed by alpha-aminoadipic semialdehyde synthase: LKRSDH (115562596).
Step 2: N6-(L-1,3-Dicarboxypropyl)-L-lysine <=> L-2-Aminoadipate 6-semialdehyde. N6-(L-1,3-Dicarboxypropyl)-L-lysine + NAD+ + H2O <=> L-Glutamate + L-2-Aminoadipate 6-semialdehyde + NADH + H+ (R02313, EC 1.5.1.9). Catalysed by alpha-aminoadipic semialdehyde synthase: LKRSDH.
Step 3: L-2-Aminoadipate 6-semialdehyde <=> L-2-Aminoadipate. L-2-Aminoadipate 6-semialdehyde + NAD+ + H2O <=> L-2-Aminoadipate + NADH + H+ (R03102, EC 1.2.1.31). Catalysed by aldehyde dehydrogenase family 7 member A1: Aldh7A1. Alternatively: L-2-Aminoadipate 6-semialdehyde + NADP+ + H2O <=> L-2-Aminoadipate + NADPH + H+ (R03103, EC 1.2.1.31). Catalysed by aldehyde dehydrogenase family 7 member A1: Aldh7A1.
Step 4: L-2-Aminoadipate <=> 2-Oxoadipate. Reaction R01939. No gene is listed for this step.
Step 5: 2-Oxoadipate + Enzyme N6-(lipoyl)lysine => [Dihydrolipoyllysine-residue succinyltransferase] S-glutaryldihydrolipoyllysine. 2-Oxoadipate + Enzyme N6-(lipoyl)lysine <=> [Dihydrolipoyllysine-residue succinyltransferase] S-glutaryldihydrolipoyllysine + CO2 (R01940, EC 1.2.4.-). Catalysed by 2-oxoadipate dehydrogenase E1 component: 108660392. Alternatively: 2-Oxoadipate + Thiamin diphosphate <=> 4-Carboxy-1-hydroxybutyryl-ThPP + CO2 (R13166, EC 1.2.4.-). Catalysed by 2-oxoadipate dehydrogenase E1 component: 108660392. Then: 4-Carboxy-1-hydroxybutyryl-ThPP + Enzyme N6-(lipoyl)lysine <=> [Dihydrolipoyllysine-residue succinyltransferase] S-glutaryldihydrolipoyllysine + Thiamin diphosphate (R13167, EC 1.2.4.-). Catalysed by 2-oxoadipate dehydrogenase E1 component: 108660392.
Step 6: [Dihydrolipoyllysine-residue succinyltransferase] S-glutaryldihydrolipoyllysine => Glutaryl-CoA. Glutaryl-CoA + Enzyme N6-(dihydrolipoyl)lysine <=> CoA + [Dihydrolipoyllysine-residue succinyltransferase] S-glutaryldihydrolipoyllysine (R02571, EC 2.3.1.61). Catalysed by 2-oxoglutarate dehydrogenase E2 component (dihydrolipoamide succinyltransferase): 108660266, 108660267.
- Alternative to steps 5-6: 2-Oxoadipate <=> Glutaryl-CoA. 2-Oxoadipate + CoA + NAD+ <=> Glutaryl-CoA + CO2 + NADH + H+ (R01933, EC 1.2.1.-). Catalysed by dihydrolipoyl dehydrogenase: 108652157; 2-oxoglutarate dehydrogenase E2 component (dihydrolipoamide succinyltransferase): 108660266, 108660267; 2-oxoadipate dehydrogenase E1 component: 108660392.
Step 7: New starting compound: Enzyme N6-(dihydrolipoyl)lysine <=> Enzyme N6-(lipoyl)lysine. Reaction R07618 (108652157), as in step 6 of module M00009.
Step 8: From the product of step 6: Glutaryl-CoA <=> Crotonoyl-CoA. Glutaryl-CoA + Electron-transferring flavoprotein <=> Crotonoyl-CoA + Reduced electron-transferring flavoprotein + CO2 (R02488, EC 1.3.8.6). Catalysed by glutaryl-CoA dehydrogenase: 115563311.
Step 9: Crotonoyl-CoA <=> (S)-3-Hydroxybutanoyl-CoA. Reaction R03026 (Echs1, Mtpalpha), as in step 26 of module M00087.
Step 10: (S)-3-Hydroxybutanoyl-CoA <=> Acetoacetyl-CoA. Reaction R01975. No gene is listed for this step.

Heparan sulfate degradation (module M00078, partly present)
Step 1: Heparan sulfate <=> (GlcA)2 (GlcN)1 (GlcNAc)1 (LIdoA)1 (S)4. Reaction R07811. No gene is listed for this step.
Step 2: (GlcA)2 (GlcN)1 (GlcNAc)1 (LIdoA)1 (S)4 <=> (GlcA)2 (GlcN)1 (GlcNAc)1 (LIdoA)1 (S)3. G13034 + H2O <=> G13035 + Sulfate (R07812, EC 3.1.6.13). Catalysed by iduronate 2-sulfatase: Ids (108650413).
Step 3: (GlcA)2 (GlcN)1 (GlcNAc)1 (LIdoA)1 (S)3 <=> (GlcA)2 (GlcN)1 (GlcNAc)1 (S)3. G13035 + H2O <=> G13036 + L-Iduronic acid (R07813, EC 3.2.1.76). Catalysed by L-iduronidase: Idua (115563151).
Step 4: (GlcA)2 (GlcN)1 (GlcNAc)1 (S)3 <=> (GlcA)2 (GlcN)1 (GlcNAc)1 (S)2. G13036 + H2O <=> G13037 + Sulfate (R07814, EC 3.10.1.1). Catalysed by N-sulfoglucosamine sulfohydrolase: Sgsh (108659592).
Step 5: (GlcA)2 (GlcN)1 (GlcNAc)1 (S)2 <=> (GlcA)2 (GlcNAc)2 (S)2. Acetyl-CoA + G13037 <=> CoA + G13038 (R07815, EC 2.3.1.78). Catalysed by heparan-alpha-glucosaminide N-acetyltransferase: Hgsnat (108656299).
Step 6: (GlcA)2 (GlcNAc)2 (S)2 <=> (GlcA)2 (GlcNAc)1 (S)2. G13038 + H2O <=> G13039 + N-Acetyl-D-glucosamine (R07816, EC 3.2.1.50). Catalysed by alpha-N-acetylglucosaminidase: Naglu (108649342).
Step 7: (GlcA)2 (GlcNAc)1 (S)2 <=> (GlcA)2 (GlcNAc)1 (S)1. Reaction R07817. No gene is listed for this step.
Step 8: (GlcA)2 (GlcNAc)1 (S)1 <=> (GlcA)1 (GlcNAc)1 (S)1. G13040 + H2O <=> G09660 + D-Glucuronate (R07818, EC 3.2.1.31). Catalysed by beta-glucuronidase: 108653684, 108653685.
Step 9: (GlcA)1 (GlcNAc)1 (S)1 <=> (GlcA)1 (GlcNAc)1. G09660 + H2O <=> G02632 + Sulfate (R07819, EC 3.1.6.14). Catalysed by N-acetylglucosamine-6-sulfatase: 108655520.

De novo pyrimidine biosynthesis, glutamine (+ PRPP) => UMP (module M00051, partly present)
Step 1: L-Glutamine <=> Carbamoyl phosphate. 2 ATP + L-Glutamine + HCO3- + H2O <=> 2 ADP + Orthophosphate + L-Glutamate + Carbamoyl phosphate (R00575, EC 6.3.5.5). Catalysed by carbamoyl-phosphate synthase / aspartate carbamoyltransferase / dihydroorotase: 115565029.
Step 2: Carbamoyl phosphate <=> N-Carbamoyl-L-aspartate. Carbamoyl phosphate + L-Aspartate <=> Orthophosphate + N-Carbamoyl-L-aspartate (R01397, EC 2.1.3.2). Catalysed by carbamoyl-phosphate synthase / aspartate carbamoyltransferase / dihydroorotase: 115565029.
Step 3: N-Carbamoyl-L-aspartate <=> (S)-Dihydroorotate. (S)-Dihydroorotate + H2O <=> N-Carbamoyl-L-aspartate (R01993, EC 3.5.2.3). Catalysed by carbamoyl-phosphate synthase / aspartate carbamoyltransferase / dihydroorotase: 115565029.
Step 4: (S)-Dihydroorotate <=> Orotate. (S)-Dihydroorotate + Quinone <=> Orotate + Hydroquinone (R01868, EC 1.3.5.2). Catalysed by dihydroorotate dehydrogenase: Dhod (108659015), 115564986.
Step 5: Orotate + 5-Phospho-alpha-D-ribose 1-diphosphate <=> Orotidine 5'-phosphate. Orotidine 5'-phosphate + Diphosphate <=> Orotate + 5-Phospho-alpha-D-ribose 1-diphosphate (R01870, EC 2.4.2.10). Catalysed by uridine monophosphate synthetase: r-l (108659629).
Step 6: Orotidine 5'-phosphate <=> UMP. Orotidine 5'-phosphate <=> UMP + CO2 (R00965, EC 4.1.1.23). Catalysed by uridine monophosphate synthetase: r-l.

beta-Oxidation, peroxisome, tri/dihydroxycholestanoyl-CoA => choloyl/chenodeoxycholoyl-CoA (module M00862, partly present)
Step 1: (25S)-3alpha,7alpha,12alpha-Trihydroxy-5beta-cholestan-26-oyl-CoA <=> (24E)-3alpha,7alpha,12alpha-Trihydroxy-5beta-cholest-24-enoyl-CoA. Reaction R08735. No gene is listed for this step.
Step 2: (24E)-3alpha,7alpha,12alpha-Trihydroxy-5beta-cholest-24-enoyl-CoA <=> (24R,25R)-3alpha,7alpha,12alpha,24-Tetrahydroxy-5beta-cholestanoyl-CoA. (24R,25R)-3alpha,7alpha,12alpha,24-Tetrahydroxy-5beta-cholestanoyl-CoA <=> (24E)-3alpha,7alpha,12alpha-Trihydroxy-5beta-cholest-24-enoyl-CoA + H2O (R04813, EC 4.2.1.107). Catalysed by (3R)-3-hydroxyacyl-CoA dehydrogenase / 3a,7a,12a-trihydroxy-5b-cholest-24-enoyl-CoA hydratase / enoyl-CoA hydratase 2: Mfe2.
Step 3: (24R,25R)-3alpha,7alpha,12alpha,24-Tetrahydroxy-5beta-cholestanoyl-CoA <=> 3alpha,7alpha,12alpha-Trihydroxy-5beta-24-oxocholestanoyl-CoA. (24R,25R)-3alpha,7alpha,12alpha,24-Tetrahydroxy-5beta-cholestanoyl-CoA + NAD+ <=> 3alpha,7alpha,12alpha-Trihydroxy-5beta-24-oxocholestanoyl-CoA + NADH + H+ (R04812, EC 1.1.1.-). Catalysed by (3R)-3-hydroxyacyl-CoA dehydrogenase / 3a,7a,12a-trihydroxy-5b-cholest-24-enoyl-CoA hydratase / enoyl-CoA hydratase 2: Mfe2.
Step 4: 3alpha,7alpha,12alpha-Trihydroxy-5beta-24-oxocholestanoyl-CoA <=> Choloyl-CoA. Propanoyl-CoA + Choloyl-CoA <=> CoA + 3alpha,7alpha,12alpha-Trihydroxy-5beta-24-oxocholestanoyl-CoA (R03719, EC 2.3.1.176). Catalysed by sterol carrier protein 2: 115564109, ScpX.
Step 5: New starting compound: (25S)-3alpha,7alpha-Dihydroxy-5beta-cholestanoyl-CoA <=> (24E)-3alpha,7alpha-Dihydroxy-5beta-cholest-24-enoyl-CoA. Reaction R08740. No gene is listed for this step.
Step 6: (24E)-3alpha,7alpha-Dihydroxy-5beta-cholest-24-enoyl-CoA <=> (24R,25R)-3alpha,7alpha,24-Trihydroxy-5beta-cholestanoyl-CoA. (24E)-3alpha,7alpha-Dihydroxy-5beta-cholest-24-enoyl-CoA + H2O <=> (24R,25R)-3alpha,7alpha,24-Trihydroxy-5beta-cholestanoyl-CoA (R04809, EC 4.2.1.107). Catalysed by (3R)-3-hydroxyacyl-CoA dehydrogenase / 3a,7a,12a-trihydroxy-5b-cholest-24-enoyl-CoA hydratase / enoyl-CoA hydratase 2: Mfe2.
Step 7: (24R,25R)-3alpha,7alpha,24-Trihydroxy-5beta-cholestanoyl-CoA <=> 3alpha,7alpha-Dihydroxy-5beta-24-oxocholestanoyl-CoA. (24R,25R)-3alpha,7alpha,24-Trihydroxy-5beta-cholestanoyl-CoA + NAD+ <=> 3alpha,7alpha-Dihydroxy-5beta-24-oxocholestanoyl-CoA + NADH + H+ (R04810, EC 1.1.1.-). Catalysed by (3R)-3-hydroxyacyl-CoA dehydrogenase / 3a,7a,12a-trihydroxy-5b-cholest-24-enoyl-CoA hydratase / enoyl-CoA hydratase 2: Mfe2.
Step 8: 3alpha,7alpha-Dihydroxy-5beta-24-oxocholestanoyl-CoA <=> Chenodeoxycholoyl-CoA. Propanoyl-CoA + Chenodeoxycholoyl-CoA <=> CoA + 3alpha,7alpha-Dihydroxy-5beta-24-oxocholestanoyl-CoA (R04811, EC 2.3.1.176). Catalysed by sterol carrier protein 2: 115564109, ScpX.

Heme biosynthesis, bacteria, glutamyl-tRNA => coproporphyrin III => heme (module M00926, partly present)
Step 1: L-Glutamyl-tRNA(Glu) <=> (S)-4-Amino-5-oxopentanoate. Reaction R04109. No gene is listed for this step.
Step 2: (S)-4-Amino-5-oxopentanoate <=> 5-Aminolevulinate. Reaction R02272. No gene is listed for this step.
Step 3: 5-Aminolevulinate <=> Porphobilinogen. Reaction R00036 (Pbgs), as in step 2 of module M00868.
Step 4: Porphobilinogen <=> Hydroxymethylbilane. Reaction R00084 (Hmbs), as in step 3 of module M00868.
Step 5: Hydroxymethylbilane <=> Uroporphyrinogen III. Reaction R03165 (Uros1), as in step 4 of module M00868.
Step 6: Uroporphyrinogen III <=> Coproporphyrinogen III. Reaction R03197 (Urod), as in step 5 of module M00868.
Step 7: Coproporphyrinogen III <=> Coproporphyrin III. Coproporphyrinogen III + 3 Oxygen <=> Coproporphyrin III + 3 Hydrogen peroxide (R04178, EC 1.3.3.15). Catalysed by protoporphyrinogen/coproporphyrinogen III oxidase: Ppox.
Step 8: Coproporphyrin III <=> Fe-coproporphyrin III. Fe-coproporphyrin III + 2 H+ <=> Coproporphyrin III + Fe2+ (R11329, EC 4.99.1.9). Catalysed by protoporphyrin/coproporphyrin ferrochelatase: FeCH.
Step 9: Fe-coproporphyrin III <=> Heme. Reaction R11522. No gene is listed for this step.

Purine degradation, xanthine => urea (module M00546, partly present)
Step 1: Xanthine <=> Urate. Reaction R02103 (ry, 108660187, AOX2), as in step 7 of module M00958. Alternatively: Reaction R02107 (ry, 108660187, AOX2), as in step 7 of module M00958.
Step 2: Urate <=> 5-Hydroxyisourate. Urate + Oxygen + H2O <=> 5-Hydroxyisourate + Hydrogen peroxide (R02106, EC 1.7.3.3). Catalysed by urate oxidase: Uro (108651295).
Step 3: 5-Hydroxyisourate <=> 5-Hydroxy-2-oxo-4-ureido-2,5-dihydro-1H-imidazole-5-carboxylate. 5-Hydroxyisourate + H2O <=> 5-Hydroxy-2-oxo-4-ureido-2,5-dihydro-1H-imidazole-5-carboxylate (R06601, EC 3.5.2.17). Catalysed by 5-hydroxyisourate hydrolase: 115565691.
Step 4: 5-Hydroxy-2-oxo-4-ureido-2,5-dihydro-1H-imidazole-5-carboxylate <=> (S)-Allantoin. Reaction R06604. No gene is listed for this step.
Step 5: (S)-Allantoin <=> Allantoate. (S)-Allantoin + H2O <=> Allantoate (R02425, EC 3.5.2.5). Catalysed by allantoinase: 115563933.
Step 6: Allantoate <=> Urea. Reaction R02422. No gene is listed for this step.

N-glycan biosynthesis, complex type (module M00075, partly present)
Step 1: (GlcNAc)3 (Man)5 (Asn)1 <=> (GlcNAc)3 (Man)3 (Asn)1. G00013 + 2 H2O <=> G00014 + 2 alpha-D-Mannose (R05984, EC 3.2.1.114). Catalysed by alpha-mannosidase II: alpha-Man-IIa (108653307).
Step 2: (GlcNAc)3 (Man)3 (Asn)1 <=> (GlcNAc)4 (Man)3 (Asn)1. UDP-N-acetyl-D-glucosamine + G00014 <=> UDP + G00015 (R05985, EC 2.4.1.143). Catalysed by alpha-1,6-mannosyl-glycoprotein beta-1,2-N-acetylglucosaminyltransferase: Mgat2 (108659300), 115563630.
Step 3: (GlcNAc)4 (Man)3 (Asn)1 <=> (GlcNAc)5 (Man)3 (Asn)1. UDP-N-acetyl-D-glucosamine + G00015 <=> UDP + G00019 (R05986, EC 2.4.1.144). Catalysed by beta-1,4-mannosyl-glycoprotein beta-1,4-N-acetylglucosaminyltransferase: Mgat3 (115563958).
Step 4: From the product of step 2: (GlcNAc)4 (Man)3 (Asn)1 <=> (GlcNAc)5 (Man)3 (Asn)1. UDP-N-acetyl-D-glucosamine + G00015 <=> UDP + G00020 (R05987, EC 2.4.1.145). Catalysed by alpha-1,3-mannosylglycoprotein beta-1,4-N-acetylglucosaminyltransferase A/B: Mgat4b (108650155), Mgat4a (108651490), 115564474.
Step 5: (GlcNAc)5 (Man)3 (Asn)1 <=> (GlcNAc)6 (Man)3 (Asn)1. Reaction R05991. No gene is listed for this step.
Step 6: (GlcNAc)6 (Man)3 (Asn)1 <=> (GlcNAc)7 (Man)3 (Asn)1. Reaction R05992. No gene is listed for this step.
Step 7: From the product of step 2: (GlcNAc)4 (Man)3 (Asn)1 <=> Core fucose. GDP-L-fucose + G00015 <=> GDP + Core fucose (R05988, EC 2.4.1.68). Catalysed by glycoprotein 6-alpha-L-fucosyltransferase: FucT6 (108656295).
Step 8: Core fucose <=> (Gal)2 (GlcNAc)4 (LFuc)1 (Man)3 (Asn)1. Reaction R05989. No gene is listed for this step.
Step 9: (Gal)2 (GlcNAc)4 (LFuc)1 (Man)3 (Asn)1 <=> DS 3. Reaction R05990. No gene is listed for this step.

NAD biosynthesis, tryptophan => quinolinate => NAD (module M00912, partly present)
Step 1: L-Tryptophan <=> L-Formylkynurenine. L-Tryptophan + Oxygen <=> L-Formylkynurenine (R00678, EC 1.13.11.11). Catalysed by tryptophan 2,3-dioxygenase: v (108658018).
Step 2: L-Formylkynurenine <=> L-Kynurenine. L-Formylkynurenine + H2O <=> Formate + L-Kynurenine (R01959, EC 3.5.1.9). Catalysed by arylformamidase: KFase (115563316), 115563317.
Step 3: L-Kynurenine <=> 3-Hydroxy-L-kynurenine. L-Kynurenine + Oxygen + NADPH + H+ <=> 3-Hydroxy-L-kynurenine + NADP+ + H2O (R01960, EC 1.14.13.9). Catalysed by kynurenine 3-monooxygenase: cn (108653942).
Step 4: 3-Hydroxy-L-kynurenine <=> 3-Hydroxyanthranilate. Reaction R02668. No gene is listed for this step.
Step 5: 3-Hydroxyanthranilate <=> 2-Amino-3-carboxymuconate semialdehyde. Reaction R02665. No gene is listed for this step.
Step 6: 2-Amino-3-carboxymuconate semialdehyde <=> Quinolinate. Quinolinate + H2O <=> 2-Amino-3-carboxymuconate semialdehyde (R04293). Non-enzymatic.
Step 7: Quinolinate <=> Nicotinate D-ribonucleotide. Reaction R03348. No gene is listed for this step.
Step 8: Nicotinate D-ribonucleotide <=> Deamino-NAD+. ATP + Nicotinate D-ribonucleotide <=> Diphosphate + Deamino-NAD+ (R03005, EC 2.7.7.1, 2.7.7.18). Catalysed by nicotinamide mononucleotide adenylyltransferase: Nmnat (108657839).
Step 9: Deamino-NAD+ <=> NAD+. ATP + Deamino-NAD+ + L-Glutamine + H2O <=> AMP + Diphosphate + NAD+ + L-Glutamate (R00257, EC 6.3.5.1). Catalysed by NAD+ synthase (glutamine-hydrolysing): Nadsyn (108655514).

Juvenile hormone biosynthesis, insects, farnesyl-PP => juvenile hormone III (module M01047, partly present)
Step 1: trans,trans-Farnesyl diphosphate <=> (2E,6E)-Farnesol. trans,trans-Farnesyl diphosphate + 2 H2O <=> (2E,6E)-Farnesol + 2 Orthophosphate (R08144, EC 3.1.3.-). Catalysed by farnesyl diphosphate phosphatase: 108656367, 115565019, 115565020.
Step 2: (2E,6E)-Farnesol <=> 2-trans,6-trans-Farnesal. (2E,6E)-Farnesol + NADP+ <=> 2-trans,6-trans-Farnesal + NADPH + H+ (R03264, EC 1.1.1.216). Catalysed by NADP+-dependent farnesol dehydrogenase: 108652792, 108656080, 115563334, 115564232, Antdh (115565192), 115565330.
Step 3: 2-trans,6-trans-Farnesal <=> Farnesoic acid. 2-trans,6-trans-Farnesal + NAD+ + H2O <=> Farnesoic acid + NADH + H+ (R08146, EC 1.2.1.3). Catalysed by aldehyde dehydrogenase (NAD+): 108654435, 115563097, Aldh.
Step 4: Farnesoic acid <=> Methyl farnesoate. Farnesoic acid + S-Adenosyl-L-methionine <=> Methyl farnesoate + S-Adenosyl-L-homocysteine (R08147, EC 2.1.1.325). Catalysed by juvenile hormone-III synthase: jhamt (115563239).
Step 5: Methyl farnesoate <=> Juvenile hormone III. Reaction R08148. No gene is listed for this step.
Step 6: From the product of step 3: Farnesoic acid <=> Juvenile hormone III acid. Reaction R10925. No gene is listed for this step.
Step 7: Juvenile hormone III acid <=> Juvenile hormone III. Juvenile hormone III acid + S-Adenosyl-L-methionine <=> Juvenile hormone III + S-Adenosyl-L-homocysteine (R08151, EC 2.1.1.325). Catalysed by juvenile hormone-III synthase: jhamt.

Catecholamine biosynthesis, tyrosine => dopamine => noradrenaline => adrenaline (module M00042, partly present)
Step 1: L-Tyrosine <=> 3,4-Dihydroxy-L-phenylalanine. L-Tyrosine + Oxygen <=> 3,4-Dihydroxy-L-phenylalanine + H2O (R00731, EC 1.14.18.1). Catalysed by tyrosinase: PPO1 (108654794). Alternatively: Tetrahydrobiopterin + L-Tyrosine + Oxygen <=> 3,4-Dihydroxy-L-phenylalanine + Dihydrobiopterin + H2O (R01815, EC 1.14.16.2). Catalysed by tyrosine 3-monooxygenase: ple (108652194).
Step 2: 3,4-Dihydroxy-L-phenylalanine <=> Dopamine. 3,4-Dihydroxy-L-phenylalanine <=> Dopamine + CO2 (R02080, EC 4.1.1.28). Catalysed by aromatic-L-amino-acid/L-tryptophan decarboxylase: Ddc (108658877).
Step 3: Dopamine <=> L-Noradrenaline. Dopamine + 2 Ascorbate + Oxygen <=> L-Noradrenaline + 2 Monodehydroascorbate + H2O (R02535, EC 1.14.17.1). Catalysed by dopamine beta-monooxygenase: Tbh (115564952).
Step 4: L-Noradrenaline <=> L-Adrenaline. Reaction R02533. No gene is listed for this step.

Keratan sulfate degradation (module M00079, partly present)
Step 1: Keratan sulfate <=> (Gal)2 (GlcNAc)2 (S)3. Reaction R07805. No gene is listed for this step.
Step 2: (Gal)2 (GlcNAc)2 (S)3 <=> (Gal)2 (GlcNAc)2 (S)2. Reaction R07806. No gene is listed for this step.
Step 3: (Gal)2 (GlcNAc)2 (S)2 <=> (Gal)1 (GlcNAc)2 (S)2. G01977 + H2O <=> G13073 + D-Galactose (R07807, EC 3.2.1.23). Catalysed by beta-galactosidase: Ect3 (108656688), Gal (108658218).
Step 4: (Gal)1 (GlcNAc)2 (S)2 <=> (Gal)1 (GlcNAc)2 (S)1. G13073 + H2O <=> G13074 + Sulfate (R07808, EC 3.1.6.14). Catalysed by N-acetylglucosamine-6-sulfatase: 108655520.
Step 5: (Gal)1 (GlcNAc)2 (S)1 <=> (Gal)1 (GlcNAc)1 (S)1. G13074 + H2O <=> G01391 + N-Acetyl-D-glucosamine (R07809, EC 3.2.1.52). Catalysed by hexosaminidase: Hexo1 (108650945), Hexo2 (108657090).
- Alternative to steps 4-5: (Gal)1 (GlcNAc)2 (S)2 <=> (Gal)1 (GlcNAc)1 (S)1. G13073 + H2O <=> G01391 + N-Acetyl-D-glucosamine 6-sulfate (R07810, EC 3.2.1.52). Catalysed by hexosaminidase: Hexo1, Hexo2.

Lipoic acid biosynthesis, plants and bacteria, octanoyl-ACP => dihydrolipoyl-E2/H (module M00881, partly present)
Step 1: Octanoyl-[acp] <=> [Lipoyl-carrier protein E2]-N6-octanoyl-L-lysine. Octanoyl-[acp] + Lipoyl-carrier protein E2 <=> [Lipoyl-carrier protein E2]-N6-octanoyl-L-lysine + Acyl-carrier protein (R12427, EC 2.3.1.181). Catalysed by lipoyltransferase 1: Lipt1.
Step 2: [Lipoyl-carrier protein E2]-N6-octanoyl-L-lysine <=> Enzyme N6-(dihydrolipoyl)lysine. [Lipoyl-carrier protein E2]-N6-octanoyl-L-lysine + [Fe-S] cluster scaffold protein carrying a [4Fe-4S]2+ cluster + 2 S-Adenosyl-L-methionine + 2 Reduced [2Fe-2S] ferredoxin + 8 H+ <=> Enzyme N6-(dihydrolipoyl)lysine + [Fe-S] cluster scaffold protein + 2 Hydrogen sulfide + 4 Fe2+ + 2 L-Methionine + 2 5'-Deoxyadenosine + 2 Oxidized [2Fe-2S] ferredoxin (R12423, EC 2.8.1.8). Catalysed by lipoyl synthase: Las.
Step 3: From the substrate of step 1: Octanoyl-[acp] <=> [Glycine cleavage system H]-N6-octanoyl-L-lysine. Reaction R12428 (Lipt2), as in step 1 of module M00883.
Step 4: [Glycine cleavage system H]-N6-octanoyl-L-lysine <=> Dihydrolipoylprotein. Reaction R12424 (Las), as in step 2 of module M00883.

Ornithine-ammonia cycle (module M00978, partly present)
Step 1: Ammonia <=> L-Glutamine. ATP + L-Glutamate + Ammonia <=> ADP + Orthophosphate + L-Glutamine (R00253, EC 6.3.1.2). Catalysed by glutamine synthetase: Gs1 (108649943), Gs2 (115565161).
Step 2: L-Glutamine <=> Carbamoyl phosphate. Reaction R00575 (115565029), as in step 1 of module M00051.
Step 3: Carbamoyl phosphate <=> L-Citrulline. Reaction R01398. No gene is listed for this step.
Step 4: L-Citrulline <=> N-(L-Arginino)succinate. ATP + L-Citrulline + L-Aspartate <=> AMP + Diphosphate + N-(L-Arginino)succinate (R01954, EC 6.3.4.5). Catalysed by argininosuccinate synthase: Ass (108649039).
Step 5: N-(L-Arginino)succinate <=> L-Arginine. N-(L-Arginino)succinate <=> Fumarate + L-Arginine (R01086, EC 4.3.2.1). Catalysed by argininosuccinate lyase: Argl (115562779).
Step 6: L-Arginine <=> CO2 + Ammonia. Reaction R13308. No gene is listed for this step.

Inositol phosphate metabolism, Ins(1,3,4,5)P4 => Ins(1,3,4)P3 => myo-inositol (module M00131, partly present)
Step 1: 1D-myo-Inositol 1,3,4,5-tetrakisphosphate <=> 1D-myo-Inositol 1,3,4-trisphosphate. 1D-myo-Inositol 1,3,4,5-tetrakisphosphate + H2O <=> 1D-myo-Inositol 1,3,4-trisphosphate + Orthophosphate (R03430, EC 3.1.3.56). Catalysed by inositol polyphosphate 5-phosphatase INPP5A: 5PtaseI (108657916).
